Reactions with no subsystem in Alloprevotella tannerae (metagenomic species pangenome msp_1789) (part 2 of 2)
Subsystem of Gut microbiome atlas model msp_1789, a genome-scale metabolic model of Alloprevotella tannerae (metagenomic species pangenome msp_1789). It holds 216 reactions.

- H2O + Amide => NH3 + Carboxylic acid in the cytosol. rxn07056 (EC 3.5.1.1, 3.5.1.2, 3.5.1.3, 3.5.1.4, 3.5.1.5, 3.5.1.6, 3.5.1.12, 3.5.1.19, 3.5.1.20, 3.5.1.29, 3.5.1.30, 3.5.1.35, 3.5.1.38, 3.5.1.42, 3.5.1.43, 3.5.1.44), no gene assigned.
- 2 S-Adenosyl-L-methionine + 2 H2S + Protein N6-(octanoyl)lysine => 2 L-Methionine + 2 5'-Deoxyadenosine + Protein N6-(lipoyl)lysine in the cytosol. protein N6-(octanoyl)lysine:sulfur sulfurtransferase (EC 2.8.1.8), no gene assigned.
- H2O + N-Acetyl-D-galactosamine 1-phosphate => Phosphate + H+ + N-Acetyl-D-chondrosamine in the cytosol. N-acetyl-D-galactosamine 1-phosphatase (periplasm) (EC 3.1.3.10), no gene assigned.
- H2O + N-Acetyl-D-glucosamine1-phosphate => Phosphate + H+ + N-Acetyl-D-glucosamine in the cytosol. N-acetyl-D-glucosamine 1-phosphatase (periplasm) (EC 3.1.3.10), no gene assigned.
- AMP + GTP <=> ADP + GDP in the cytosol. adentylate kinase (GTP), no gene assigned.
- H2O + NAD + AIR => NADH + 2 Formate + 4 H+ + 4-Amino-5-phosphomethyl-2-methylpyrimidine in the cytosol. 4-amino-2-methyl-5-phosphomethylpyrimidine synthetase, no gene assigned.
- ATP + 1,2-Diacyl-sn-glycerol didodecanoyl => ADP + 1,2-didodecanoyl-sn-glycerol 3-phosphate in the cytosol. diacylglycerol kinase (n-C12:0) (EC 2.7.1.107), no gene assigned.
- CTP + 1,2-didodecanoyl-sn-glycerol 3-phosphate <=> PPi + CDP-1,2-didodecanoylglycerol in the cytosol. CDP-diacylglycerol synthetase (n-C12:0) (EC 2.7.7.41), no gene assigned.
- Glycerol-3-phosphate + CDP-1,2-didodecanoylglycerol <=> CMP + Phosphatidylglycerophosphate didodecanoyl in the cytosol. Phosphatidylglycerol synthase (n-C12:0) (EC 2.7.8.5), no gene assigned.
- ATP + 1,2-Diacyl-sn-glycerol ditetradecanoyl => ADP + 1,2-ditetradecanoyl-sn-glycerol 3-phosphate in the cytosol. diacylglycerol kinase (n-C14:0) (EC 2.7.1.107), no gene assigned.
- CTP + 1,2-ditetradecanoyl-sn-glycerol 3-phosphate <=> PPi + CDP-1,2-ditetradecanoylglycerol in the cytosol. CDP-diacylglycerol synthetase (n-C14:0) (EC 2.7.7.41), no gene assigned.
- Glycerol-3-phosphate + CDP-1,2-ditetradecanoylglycerol <=> CMP + Phosphatidylglycerophosphate ditetradecanoyl in the cytosol. Phosphatidylglycerol synthase (n-C14:0) (EC 2.7.8.5), no gene assigned.
- ATP + 1,2-Diacyl-sn-glycerol ditetradec-7-enoyl => ADP + 1,2-ditetradec-7-enoyl-sn-glycerol 3-phosphate in the cytosol. diacylglycerol kinase (n-C14:1) (EC 2.7.1.107), no gene assigned.
- CTP + 1,2-ditetradec-7-enoyl-sn-glycerol 3-phosphate <=> PPi + CDP-1,2-ditetradec-7-enoylglycerol in the cytosol. CDP-diacylglycerol synthetase (n-C14:1) (EC 2.7.7.41), no gene assigned.
- Glycerol-3-phosphate + CDP-1,2-ditetradec-7-enoylglycerol <=> CMP + Phosphatidylglycerophosphate ditetradec-7-enoyl in the cytosol. Phosphatidylglycerol synthase (n-C14:1) (EC 2.7.8.5), no gene assigned.
- ATP + 1,2-Diacyl-sn-glycerol dihexadecanoyl => ADP + 1,2-dihexadecanoyl-sn-glycerol 3-phosphate in the cytosol. diacylglycerol kinase (n-C16:0) (EC 2.7.1.107), no gene assigned.
- CTP + 1,2-dihexadecanoyl-sn-glycerol 3-phosphate <=> PPi + CDP-1,2-dihexadecanoylglycerol in the cytosol. CDP-diacylglycerol synthetase (n-C16:0) (EC 2.7.7.41), no gene assigned.
- Glycerol-3-phosphate + CDP-1,2-dihexadecanoylglycerol => CMP + Phosphatidylglycerophosphate dihexadecanoyl in the cytosol. Phosphatidylglycerol synthase (n-C16:0) (EC 2.7.8.5), no gene assigned.
- ATP + 1,2-Diacyl-sn-glycerol dihexadec-9-enoyl => ADP + 1,2-dihexadec-9-enoyl-sn-glycerol 3-phosphate in the cytosol. diacylglycerol kinase (n-C16:1) (EC 2.7.1.107), no gene assigned.
- CTP + 1,2-dihexadec-9-enoyl-sn-glycerol 3-phosphate <=> PPi + CDP-1,2-dihexadec-9-enoylglycerol in the cytosol. CDP-diacylglycerol synthetase (n-C16:1) (EC 2.7.7.41), no gene assigned.
- Glycerol-3-phosphate + CDP-1,2-dihexadec-9-enoylglycerol <=> CMP + Phosphatidylglycerophosphate dihexadec-9-enoyl in the cytosol. Phosphatidylglycerol synthase (n-C16:1) (EC 2.7.8.5), no gene assigned.
- ATP + 1,2-Diacyl-sn-glycerol dioctadecanoyl => ADP + 1,2-dioctadecanoyl-sn-glycerol 3-phosphate in the cytosol. diacylglycerol kinase (n-C18:0) (EC 2.7.1.107), no gene assigned.
- CTP + 1,2-dioctadecanoyl-sn-glycerol 3-phosphate <=> PPi + CDP-1,2-dioctadecanoylglycerol in the cytosol. CDP-diacylglycerol synthetase (n-C18:0) (EC 2.7.7.41), no gene assigned.
- Glycerol-3-phosphate + CDP-1,2-dioctadecanoylglycerol <=> CMP + Phosphatidylglycerophosphate dioctadecanoyl in the cytosol. Phosphatidylglycerol synthase (n-C18:0) (EC 2.7.8.5), no gene assigned.
- ATP + 1,2-Diacyl-sn-glycerol dioctadec-11-enoyl => ADP + 1,2-dioctadec-11-enoyl-sn-glycerol 3-phosphate in the cytosol. diacylglycerol kinase (n-C18:1) (EC 2.7.1.107), no gene assigned.
- CTP + 1,2-dioctadec-11-enoyl-sn-glycerol 3-phosphate <=> PPi + CDP-1,2-dioctadec-11-enoylglycerol in the cytosol. CDP-diacylglycerol synthetase (n-C18:1) (EC 2.7.7.41), no gene assigned.
- Glycerol-3-phosphate + CDP-1,2-dioctadec-11-enoylglycerol <=> CMP + Phosphatidylglycerophosphate dioctadec-11-enoyl in the cytosol. Phosphatidylglycerol synthase (n-C18:1) (EC 2.7.8.5), no gene assigned.
- ATP + CoA + H+ + Decanoate => PPi + AMP + Decanoyl-CoA in the cytosol. fatty-acid-CoA ligase (decanoate transport via vectoral Co-A coupling) (EC 6.2.1.3), no gene assigned.
- ATP + CoA + H+ + ddca => PPi + AMP + Lauroyl-CoA in the cytosol. fatty-acid-CoA ligase (dodecanoate transport via vectoral Co-A coupling) (EC 6.2.1.3), no gene assigned.
- ATP + CoA + H+ + tetradecenoate => PPi + AMP + Tetradecenoyl-CoA in the cytosol. fatty-acid-CoA ligase (tetradecenoate transport via vectoral Co-A coupling) (EC 6.2.1.3), no gene assigned.
- ATP + CoA + H+ + hexadecenoate => PPi + AMP + Hexadecenoyl-CoA in the cytosol. fatty-acid-CoA ligase (hexadecenoate transport via vectoral Co-A coupling) (EC 6.2.1.3), no gene assigned.
- ATP + CoA + H+ + ocdca => PPi + AMP + strcoa in the cytosol. fatty-acid-CoA ligase (octadecanoate transport via vectoral Co-A coupling) (EC 6.2.1.3), no gene assigned.
- ATP + CoA + H+ + octadecenoate => PPi + AMP + Octadecenoyl-CoA in the cytosol. fatty-acid-CoA ligase (octadecenoate transport via vectoral Co-A coupling) (EC 6.2.1.3), no gene assigned.
- ATP + CoA + H+ + Hexanoate => PPi + AMP + Hexanoyl-CoA in the cytosol. fatty-acid-CoA ligase (hexanoate transport via vectoral Co-A coupling) (EC 6.2.1.3), no gene assigned.
- ATP + CoA + H+ + octanoate => PPi + AMP + Octanoyl-CoA in the cytosol. fatty-acid-CoA ligase (octanoate transport via vectoral Co-A coupling) (EC 6.2.1.3), no gene assigned.
- H2O + D-Galactose 1-phosphate => Phosphate + H+ + Galactose in the cytosol. D-galactose 1-phosphatase (EC 3.1.3.10), no gene assigned.
- H2O + L-alanine-D-glutamate-meso-2,6-diaminoheptanedioate <=> meso-2,6-Diaminopimelate + L-alanine-D-glutamate in the cytosol. L-alanyl-gamma-D-glutamyl-meso-diaminopimelate hydrolase, no gene assigned.
- ATP + L-Lysine + H+ + tRNA(Lys) => PPi + AMP + L-Lysine-tRNA (Lys) in the cytosol. Lysyl-tRNA synthetase (EC 6.1.1.6), no gene assigned.
- H2O + dIMP => Phosphate + H+ + Deoxyinosine in the cytosol. 5'-nucleotidase (dIMP) (EC 3.1.3.5), no gene assigned.
- H2O + GTP => H+ + Guanosine + Triphosphate in the cytosol. Nucleoside triphosphate tripolyhydrolase (EC 3.1.5.1), no gene assigned.
- ATP + L-Tyrosine + L-Cysteine + 1-deoxy-D-xylulose5-phosphate => H2O + CO2 + PPi + AMP + L-Alanine + 4-Methyl-5--2-phosphoethyl-thiazole + 4-Hydroxy-benzylalcohol in the cytosol. thiazole phosphate synthesis, no gene assigned.
- ATP + UDP-MurNAc + L-alanine-D-glutamate-meso-2,6-diaminoheptanedioate => ADP + Phosphate + H+ + UDP-N-acetylmuramoyl-L-alanyl-D-gamma-glutamyl-meso-2-6-diaminopimelate in the cytosol. UDP-N-acetylmuramate:L-alanyl-gamma-D-glutamyl-meso-diaminopimelate ligase, no gene assigned.
- Amylose <=> Glycogen in the cytosol. 1,4-alpha-glucan branching enzyme (EC 2.4.1.18), no gene assigned.
- Phosphate + H+ + Glycogen <=> Glucose-1-phosphate + glycogen(n-1) in the cytosol. cpd00155 phosphorylase (EC 2.4.1.1), no gene assigned.
- Phosphate + H+ + branching glycogen <=> Glucose-1-phosphate + glycogen(n-1)branch in the cytosol. glycogen phosphorylase (EC 2.4.1.1), no gene assigned.
- ADPglucose + glycogen(n-1) <=> ADP + Glycogen in the cytosol. glycogen synthase (ADPGlc) (EC 2.4.1.21), no gene assigned.
- Glycogen <=> branching glycogen in the cytosol. 1,4-alpha-glucan branching enzyme (glycogen -> bglycogen) (EC 2.4.1.18), no gene assigned.
- UDP-glucose + glycogen(n-1) <=> UDP + Glycogen in the cytosol. glycogen synthase (UDPGlc) (EC 2.4.1.11), no gene assigned.
- ATP + CoA + H+ + hexacosanoate => PPi + AMP + Hexacosanoyl-CoA in the cytosol. fatty-acid--CoA ligase (n-C26:0), peroxisomal (EC 6.2.1.3), no gene assigned.
- ATP + CoA + H+ + tetracosanoate => PPi + AMP + Lignoceroyl-CoA in the cytosol. fatty-acid--CoA ligase (n-C24:0), peroxisomal (EC 6.2.1.3), no gene assigned.
- ATP + CoA + H+ + octadecynoate => PPi + AMP + Octadecynoyl-CoA in the cytosol. fatty-acid--CoA ligase (octadecynoate) (EC 6.2.1.3), no gene assigned.
- UTP + N-Acetyl-D-glucosamine1-phosphate <=> PPi + UDP-N-acetyl-D-galactosamine in the cytosol. UDP-N-acetylglucosamine diphosphorylase (EC 2.7.7.23), no gene assigned.
- GTP + Mevalonic acid => GDP + 5-phosphomevalonate in the cytosol. mevalonate kinase (gtp) (EC 2.7.1.36), no gene assigned.
- Starch <=> Dextrin in the cytosol. alpha-amylase (EC 3.2.1.1), no gene assigned.
- ATP + CoA + Fatty acid (Iso-C16:1) => PPi + AMP + Iso-C16:1 CoA in the cytosol. fatty-acid--CoA ligase (Iso-C16:1) (EC 6.2.1.3), no gene assigned.
- ATP + CoA + Fatty acid (Anteiso-C17:1) => PPi + AMP + Anteiso-C17:1 CoA in the cytosol. fatty-acid--CoA ligase (anteiso-C17:1) (EC 6.2.1.3), no gene assigned.
- ATP + CoA + Fatty acid (Iso-C17:1) => PPi + AMP + Iso-C17:1 CoA in the cytosol. fatty-acid--CoA ligase (Iso-C17:1) (EC 6.2.1.3), no gene assigned.
- H2O + CMP + H+ => NH3 + UMP in the cytosol. dCMP deaminase (CMP) (EC 3.5.4.12), no gene assigned.
- NAD + GTP => NADP + GDP in the cytosol. NAD kinase (GTP) (EC 2.7.1.23), no gene assigned.
- NAD + TTP => NADP + dTDP in the cytosol. NAD kinase (dTTP) (EC 2.7.1.23), no gene assigned.
- ATP + 1,2-Diisoheptadecanoyl-sn-glycerol => ADP + 1,2-diisoheptadecanoyl-sn-glycerol 3-phosphate in the cytosol. isoheptadecanoyl-Diacylglycerol kinase (EC 2.7.1.107), no gene assigned.
- CTP + 1,2-diisoheptadecanoyl-sn-glycerol 3-phosphate <=> PPi + CDP-1,2-diisoheptadecanoylglycerol in the cytosol. isoheptadecanoyl-phosphatidate cytidylyltransferase (EC 2.7.7.41), no gene assigned.
- Glycerol-3-phosphate + CDP-1,2-diisoheptadecanoylglycerol => CMP + Diisoheptadecanoylphosphatidylglycerophosphate in the cytosol. isoheptadecanoyl-CDPdiacylglycerol:sn-glycerol-3-phosphate 3-phosphatidyltransferase (EC 2.7.8.5), no gene assigned.
- ATP + 1,2-Dianteisoheptadecanoyl-sn-glycerol => ADP + 1,2-dianteisoheptadecanoyl-sn-glycerol 3-phosphate in the cytosol. anteisoheptadecanoyl-Diacylglycerol kinase (EC 2.7.1.107), no gene assigned.
- CTP + 1,2-dianteisoheptadecanoyl-sn-glycerol 3-phosphate <=> PPi + CDP-1,2-dianteisoheptadecanoylglycerol in the cytosol. anteisoheptadecanoyl-phosphatidate cytidylyltransferase (EC 2.7.7.41), no gene assigned.
- Glycerol-3-phosphate + CDP-1,2-dianteisoheptadecanoylglycerol => CMP + Dianteisoheptadecanoylphosphatidylglycerophosphate in the cytosol. anteisoheptadecanoyl-CDPdiacylglycerol:sn-glycerol-3-phosphate 3-phosphatidyltransferase (EC 2.7.8.5), no gene assigned.
- ATP + 1,2-Diisotetradecanoyl-sn-glycerol => ADP + 1,2-diisotetradecanoyl-sn-glycerol 3-phosphate in the cytosol. isotetradecanoyl-Diacylglycerol kinase (EC 2.7.1.107), no gene assigned.
- CTP + 1,2-diisotetradecanoyl-sn-glycerol 3-phosphate <=> PPi + CDP-1,2-diisotetradecanoylglycerol in the cytosol. isotetradecanoyl-phosphatidate cytidylyltransferase (EC 2.7.7.41), no gene assigned.
- Glycerol-3-phosphate + CDP-1,2-diisotetradecanoylglycerol => CMP + Diisotetradecanoylphosphatidylglycerophosphate in the cytosol. isotetradecanoyl-CDPdiacylglycerol:sn-glycerol-3-phosphate 3-phosphatidyltransferase (EC 2.7.8.5), no gene assigned.
- ATP + 1,2-Diisopentadecanoyl-sn-glycerol => ADP + 1,2-diisopentadecanoyl-sn-glycerol 3-phosphate in the cytosol. isopentadecanoyl-Diacylglycerol kinase (EC 2.7.1.107), no gene assigned.
- CTP + 1,2-diisopentadecanoyl-sn-glycerol 3-phosphate <=> PPi + CDP-1,2-diisopentadecanoylglycerol in the cytosol. isopentadecanoyl-phosphatidate cytidylyltransferase (EC 2.7.7.41), no gene assigned.
- Glycerol-3-phosphate + CDP-1,2-diisopentadecanoylglycerol => CMP + Diisopentadecanoylphosphatidylglycerophosphate in the cytosol. isopentadecanoyl-CDPdiacylglycerol:sn-glycerol-3-phosphate 3-phosphatidyltransferase (EC 2.7.8.5), no gene assigned.
- ATP + 1,2-Dianteisopentadecanoyl-sn-glycerol => ADP + 1,2-dianteisopentadecanoyl-sn-glycerol 3-phosphate in the cytosol. anteisopentadecanoyl-Diacylglycerol kinase (EC 2.7.1.107), no gene assigned.
- CTP + 1,2-dianteisopentadecanoyl-sn-glycerol 3-phosphate <=> PPi + CDP-1,2-dianteisopentadecanoylglycerol in the cytosol. anteisopentadecanoyl-phosphatidate cytidylyltransferase (EC 2.7.7.41), no gene assigned.
- Glycerol-3-phosphate + CDP-1,2-dianteisopentadecanoylglycerol => CMP + Dianteisopentadecanoylphosphatidylglycerophosphate in the cytosol. anteisopentadecanoyl-CDPdiacylglycerol:sn-glycerol-3-phosphate 3-phosphatidyltransferase (EC 2.7.8.5), no gene assigned.
- ATP + 1,2-Diisohexadecanoyl-sn-glycerol => ADP + 1,2-diisohexadecanoyl-sn-glycerol 3-phosphate in the cytosol. isohexadecanoyl-Diacylglycerol kinase (EC 2.7.1.107), no gene assigned.
- CTP + 1,2-diisohexadecanoyl-sn-glycerol 3-phosphate <=> PPi + CDP-1,2-diisohexadecanoylglycerol in the cytosol. isohexadecanoyl-phosphatidate cytidylyltransferase (EC 2.7.7.41), no gene assigned.
- Glycerol-3-phosphate + CDP-1,2-diisohexadecanoylglycerol => CMP + Diisohexadecanoylphosphatidylglycerophosphate in the cytosol. isohexadecanoyl-CDPdiacylglycerol:sn-glycerol-3-phosphate 3-phosphatidyltransferase (EC 2.7.8.5), no gene assigned.
- ATP + CoA + H+ + fa1 => PPi + AMP + Iso-C14:0 CoA in the cytosol. fatty-acid--CoA ligase (Iso-C14:0) (EC 6.2.1.3), no gene assigned.
- ATP + CoA + H+ + fa4 => PPi + AMP + Anteiso-C15:0 CoA in the cytosol. fatty-acid--CoA ligase (anteiso-C15:0) (EC 6.2.1.3), no gene assigned.
- ATP + CoA + H+ + fa3 => PPi + AMP + Iso-C15:0 CoA in the cytosol. fatty-acid--CoA ligase (Iso-C15:0) (EC 6.2.1.3), no gene assigned.
- ATP + CoA + H+ + fa6 => PPi + AMP + Iso-C16:0 CoA in the cytosol. fatty-acid--CoA ligase (Iso-C16:0) (EC 6.2.1.3), no gene assigned.
- ATP + CoA + H+ + fa12 => PPi + AMP + Anteiso-C17:0 CoA in the cytosol. fatty-acid--CoA ligase (anteiso-C17:0) (EC 6.2.1.3), no gene assigned.
- ATP + CoA + H+ + fa11 => PPi + AMP + Iso-C17:0 CoA in the cytosol. fatty-acid--CoA ligase (Iso-C17:0) (EC 6.2.1.3), no gene assigned.
- NAD + D-fructose-1,6-bisphosphate <=> NADH + H+ + 4-ketofructose 1,6-bisphosphate in the cytosol. fructose-bisphosphate oxidase, no gene assigned.
- 4-ketofructose 1,6-bisphosphate <=> Phosphate + 4,5-diketo-6-deoxyfructose 1-phosphate in the cytosol. 4-ketofructose 1,6-bisphosphate phosphatase, no gene assigned.
- NADH + H+ + 4,5-diketo-6-deoxyfructose 1-phosphate <=> NAD + 6-deoxy-5-ketofructose 1-phosphate in the cytosol. 6-deoxy-5-ketofructose 1-phosphate synthase, no gene assigned.
- NADH + H+ + 6-deoxy-5-ketofructose 1-phosphate <=> NAD + 6-deoxy-5-ketomannitol 1-phosphate in the cytosol. 6-deoxy-5-ketofructose 1-phosphate reductase, no gene assigned.
- Protoporphyrin + Iron(II) mycobactin T <=> Heme + 2 H+ + mycobactin T in the cytosol. Ferrochelatase, no gene assigned.
- Fe2+ + Protoporphyrin <=> Heme + 2 H+ in the cytosol. ferrochelatase, no gene assigned.
- Iron(II) mycobactin T <=> Fe2+ + mycobactin T in the cytosol. Mycobactin Fe transfer, no gene assigned.
- S-Adenosyl-L-methionine + tRNA guanine => S-Adenosyl-homocysteine + H+ + tRNA containing N1-methylguanine in the cytosol. S-Adenosyl-L-methionine:tRNA (guanine-N1-)-methyltransferase (EC 2.1.1.31), no gene assigned.
- S-Adenosyl-L-methionine + tRNA guanine => S-Adenosyl-homocysteine + tRNA containing N7-methylguanine in the cytosol. S-Adenosyl-L-methionine:tRNA (guanine-N7-)-methyltransferase (EC 2.1.1.33), no gene assigned.
- H2O + Crotonyl-CoA <=> 3-Hydroxybutyryl-CoA in the cytosol. 3-Hydroxybutyryl-CoA-hydratase, no gene assigned.
- NAD + 3-Hydroxybutyryl-CoA <=> NADH + H+ + Acetoacetyl-CoA in the cytosol. 3-Hydroxybutyryl-CoA-reductase, no gene assigned.
- NADP + H+ + ferrodoxin (reduced form 4:2) <=> NADPH + ferrodoxin (oxidized form 4:2) in the cytosol. ferredoxin-NADP reductase (EC 1.18.1.2), no gene assigned.
- 4-Aminobutanal + 1,3-Propanediamine + FADH2 => H2O + FAD + Spermidine in the cytosol. Spermidine dehydrogenase, no gene assigned.
- 2 Undecaprenyl-diphospho-N-acetylmuramoyl--N-acetylglucosamine-L-ala-D-glu-meso-2-6-diaminopimeloyl-D-ala-D-ala => 2 H+ + 2 Bactoprenyl diphosphate + two linked disacharide pentapeptide murein units (uncrosslinked, middle of chain) in the cytosol. Peptidoglycan subunit synthesis, no gene assigned.
- Undecaprenyl-diphospho-N-acetylmuramoyl--N-acetylglucosamine-L-ala-D-glu-meso-2-6-diaminopimeloyl-D-ala-D-ala + two linked disacharide pentapeptide murein units (uncrosslinked, middle of chain) <=> Bactoprenyl diphosphate + three linked disacharide pentapeptide murein units (uncrosslinked, middle of chain) in the cytosol. murein polymerizing transglycosylase 2 (three linked units), no gene assigned.
- NADPH + H+ + flavodoxin (oxidized) <=> NADP + flavodoxin (reduced) in the cytosol. flavodoxin reductase (NADPH) (EC 1.18.1.2), no gene assigned.
- ATP + flavodoxin (reduced) <=> H2O + dATP + flavodoxin (oxidized) in the cytosol. ribonucleoside-triphosphate reductase (ATP) (flavodoxin), no gene assigned.
- H+ + dATP + 3-Phosphoglycerate <=> dADP + 1,3-Bisphospho-D-glycerate in the cytosol. rxn90003 (EC 2.7.2.3), no gene assigned.
- H+ + 3-Phosphoglycerate + dGTP <=> 1,3-Bisphospho-D-glycerate + dGDP in the cytosol. rxn90002 (EC 2.7.2.3), no gene assigned.
- GTP + flavodoxin (reduced) <=> H2O + dGTP + flavodoxin (oxidized) in the cytosol. ribonucleoside-triphosphate reductase (GTP) (flavodoxin), no gene assigned.
- NAD + dGTP => NADP + dGDP in the cytosol. NAD kinase (dGTP) (EC 2.7.1.23), no gene assigned.
- CTP + flavodoxin (reduced) <=> H2O + dCTP + flavodoxin (oxidized) in the cytosol. ribonucleoside-triphosphate reductase (CTP) (flavodoxin), no gene assigned.
- UTP + flavodoxin (reduced) <=> H2O + dUTP + flavodoxin (oxidized) in the cytosol. ribonucleoside-triphosphate reductase (UTP) (flavodoxin), no gene assigned.
- CoA + p-hydroxyphenylpyruvate + 2 ferredoxin (oxidized) 2[4Fe-4S] <=> CO2 + H+ + 4-Hydroxyphenylacetyl-CoA + 2 ferredoxin (reduced) 2[4Fe-4S] in the cytosol. indolepyruvate ferredoxin oxidoreductase (hydroxyphenylpyvurate), no gene assigned.
- ferredoxin (reduced) 2[4Fe-4S] <=> ferredoxin (oxidized) 2[4Fe-4S] in the cytosol. Ech Hydrogenase, no gene assigned.
- trans-3-C18-CoA <=> trans-2-C18-CoA in the cytosol. Delta(3,5)-Delta(2,4)-dienoyl-CoA isomerase, no gene assigned.
- NADPH + H+ + trans-2-C18-CoA <=> NADP + octadecanoyl-CoA in the cytosol. Enoyl reductase TSC13, no gene assigned.
- O2 + 2 H+ + octadecanoyl-CoA <=> 2 H2O + octadecanoyl-9-ene-CoA in the cytosol. Acyl-CoA desaturase 1, no gene assigned.
- O2 + octadecanoyl-9-ene-CoA <=> H2O2 + trans-2-C181-CoA in the cytosol. Acyl-coenzyme A oxidase, no gene assigned.
- NADPH + H+ + trans-2-C181-CoA <=> NADP + trans-3-C18-CoA in the cytosol. Peroxisomal 2,4-dienoyl-CoA reductase SPS19, no gene assigned.